One subsystem of Core_model_1_0_0_alpha (Subasree514/Flux_Simulations), a genome-scale metabolic model of an organism or community that the file does not name: 5 reactions.

1. ACETYLGLUTKIN-RXN:Acetylglutamate kinase, EC 2.7.2.8
   ACETYL-GLU + ATP → N-ACETYL-GLUTAMYL-P + ADP  (plastid)

2. N-ACETYLGLUTPREDUCT-RXN:N-acetyl-γ-glutamyl-phosphate reductase, EC 1.2.1.38
   H+ + N-ACETYL-GLUTAMYL-P + NADPH → NADP + Pi + N-acetyl-L-glutamate 5-semialdehyde  (plastid)

3. ACETYLORNTRANSAM-RXN:Acetylornithine aminotransferase, EC 2.6.1.11
   L-Glutamate + N-acetyl-L-glutamate 5-semialdehyde → N-ALPHA-ACETYLORNITHINE + 2-KETOGLUTARATE  (plastid)

4. ARGSUCCINSYN-RXN:argininosuccinate synthetase, EC 6.3.4.5
   L-ASPARTATE + ATP + L-CITRULLINE → PPi + H+ + AMP + L-ARGININO-SUCCINATE  (plastid)

5. ARGSUCCINLYA-RXN:Argininosuccinate lyase, EC 4.3.2.1
   L-ARGININO-SUCCINATE → L-Arginine + Fumarate  (plastid)

Subsystem: L-arginine biosynthesis III (via N-acetyl-L-citrulline)